Tyrosine metabolism in Ralstonia pickettii (strain 12J)
Subsystem of Path2Models BMID000000141919, a genome-scale metabolic model of Ralstonia pickettii (strain 12J). It holds 30 reactions and 43 genes.
The model assigns no subsystems; reactions are grouped by the KEGG pathway of their KEGG reaction, so a group may be only a fragment of its pathway. Arrows are two-way because the pipeline did not curate directions.

reaction | equation | compartment | EC | gene rule | PMID
MNXR4910_i: Succinate-semialdehyde:NADP+ oxidoreductase | 2 H(+) + succinate(2-) + NADPH <=> 4-oxobutanoate + H2O + NADP(+) | intracellular | 1.2.1.16, 1.2.1.79 | Rpic_0656 or Rpic_3722 or Rpic_4318 or MetaCyc_GH94_4376_MONOMER or MetaCyc_GH94_658_MONOMER or MetaCyc_GH94_3780_MONOMER | -
MNXR59642_i: 5-carboxymethyl-2-hydroxymuconic-semialdehyde:NADP+ oxidoreductase | H(+) + H(+) + (3E)-5-oxopent-3-ene-1,2,5-tricarboxylate + NADPH <=> 5-Carboxymethyl-2-hydroxymuconic semialdehyde + H2O + NADP(+) | intracellular | 1.1.1.312, 1.2.1.45 | Rpic_1958 | -
MNXR56777_i: 3,4-Dihydroxyphenylacetate:oxygen 2,3-oxidoreductase (decyclizing) | H(+) + 5-Carboxymethyl-2-hydroxymuconic semialdehyde <=> dioxygen + (3,4-dihydroxyphenyl)acetate | intracellular | 1.13.11.15 | Rpic_1957 or MetaCyc_GH94_1981_MONOMER | -
MNXR120_i: 4-Hydroxyphenylpyruvate:oxygen oxidoreductase (hydroxylating,decarboxylating) | CO(2) + homogentisate <=> 3-(4-hydroxyphenyl)pyruvate + dioxygen | intracellular | 1.13.11.27 | Rpic_3388 or Rpic_4300 or Rpic_4305 or MetaCyc_GH94_3444_MONOMER or MetaCyc_GH94_4358_MONOMER or MetaCyc_GH94_4363_MONOMER | -
MNXR32524_i: L-tyrosine:2-oxoglutarate aminotransferase | 2-oxoglutarate + L-tyrosine zwitterion <=> 3-(4-hydroxyphenyl)pyruvate + L-glutamate | intracellular | 2.6.1.1, 2.6.1.5, 2.6.1.57, 2.6.1.9 | Rpic_0775 or Rpic_3228 or Rpic_3368 or Rpic_0875 or MetaCyc_GH94_1219_MONOMER or MetaCyc_GH94_881_MONOMER | -
MNXR14134_i: L-Tyrosine:oxygen oxidoreductase (deaminating) | H(+) + H2O + dioxygen + L-tyrosine zwitterion <=> H(+) + NH4(+) + 3-(4-hydroxyphenyl)pyruvate + hydrogen peroxide | intracellular | 1.4.3.2 | Rpic_0775 or Rpic_0875 or Rpic_3228 or Rpic_3368 | -
MNXR18726_i: L-tyrosine:pyruvate aminotransferase | pyruvate + L-tyrosine zwitterion <=> 3-(4-hydroxyphenyl)pyruvate + L-alanine zwitterion | intracellular | 2.6.1.58 | Rpic_0775 or Rpic_0875 or Rpic_3228 or Rpic_3368 | -
MNXR55694_i: L-Normetanephrine:oxygen oxidoreductase (deaminating) (copper-containing) | H2O + dioxygen + L-Normetanephrine <=> NH4(+) + 3-methoxy-4-hydroxyphenylglycolaldehyde + hydrogen peroxide | intracellular | 1.4.3.4 | Rpic_4331 or MetaCyc_GH94_4389_MONOMER | -
MNXR56292_i: L-Metanephrine:oxygen oxidoreductase (deaminating) (flavin-containing) | H(+) + H2O + dioxygen + Metanephrine <=> H(+) + 3-methoxy-4-hydroxyphenylglycolaldehyde + hydrogen peroxide + methylammonium | intracellular | 1.4.3.4 | Rpic_4331 or MetaCyc_GH94_4389_MONOMER | -
MNXR54917_i: 4-[(1R)-1-Hydroxy-2-(methylamino)ethyl]-1,2-benzenediol:oxygen oxidoreductase(deaminating)(flavin-containing) | H2O + R-adrenaline + dioxygen <=> 3,4-dihydroxymandelaldehyde + hydrogen peroxide + methylammonium | intracellular | 1.4.3.4 | Rpic_4331 or MetaCyc_GH94_4389_MONOMER | -
MNXR54918_i: 4-[(1R)-2-Amino-1-hydroxyethyl]-1,2-benzenediol:oxygen oxidoreductase(deaminating)(flavin-containing) | H(+) + H2O + dioxygen + noradrenaline <=> H(+) + NH4(+) + 3,4-dihydroxymandelaldehyde + hydrogen peroxide | intracellular | 1.4.3.4 | Rpic_4331 or MetaCyc_GH94_4389_MONOMER | -
MNXR111_i: 3,4-dihydroxyphenylethyleneglycol:NAD+ oxidoreductase | 3,4-dihydroxyphenylethyleneglycol + NAD(+) <=> H(+) + NADH(2-) + 3,4-dihydroxymandelaldehyde | intracellular | 1.1.1.1 | Rpic_0535 or Rpic_4437 or MetaCyc_GH94_3857_MONOMER or MetaCyc_GH94_1453_MONOMER | -
MNXR4909_i: Succinate-semialdehyde:NAD+ oxidoreductase | 2 H(+) + NADH(2-) + succinate(2-) <=> 4-oxobutanoate + H2O + NAD(+) | intracellular | 1.2.1.16, 1.2.1.24 | Rpic_0656 or Rpic_3722 or Rpic_4318 | -
MNXR56603_i: 5-carboxymethyl-2-hydroxymuconic-semialdehyde:NAD+ oxidoreductase | 2 H(+) + NADH(2-) + (3E)-5-oxopent-3-ene-1,2,5-tricarboxylate <=> 5-Carboxymethyl-2-hydroxymuconic semialdehyde + H2O + NAD(+) | intracellular | 1.1.1.312, 1.2.1.45, 1.2.1.60 | Rpic_1958 or MetaCyc_GH94_1982_MONOMER | -
MNXR15629_i: 4-Hydroxyphenylethanol:NAD+ oxidoreductase | H(+) + NADH(2-) + (4-hydroxyphenyl)acetaldehyde <=> 2-(4-hydroxyphenyl)ethanol + NAD(+) | intracellular | 1.1.1.1, 1.1.1.90 | MetaCyc_GH94_3857_MONOMER or MetaCyc_GH94_1453_MONOMER | -
MNXR59271_i: 4-hydroxy-2-oxo-heptandioate succinate semialdehyde-lyase (pyruvate-forming) | 4-oxobutanoate + pyruvate <=> 4-hydroxy-2-ketopimelate | intracellular | 4.1.2.-, 4.1.2.n4 | Rpic_1954 | -
MNXR59732_i: R04895 | 2-oxohept-3-enedioate + H2O <=> 4-hydroxy-2-ketopimelate | intracellular | 4.2.1.- | Rpic_1955 | -
MNXR59607_i: R04131 | H2O + 2-Oxohept-3-enedioate <=> 4-hydroxy-2-ketopimelate | intracellular | 4.2.1.- | Rpic_1955 | -
MNXR222_i: 4-(2-Aminoethyl)-1,2-benzenediol:oxygen oxidoreductase(deaminating)(flavin-containing) | H2O + dopamine + dioxygen <=> 3,4-dihydroxyphenylacetaldehyde + NH4(+) + hydrogen peroxide | intracellular | 1.4.3.21, 1.4.3.4, 1.4.3.6, 1.4.9.2 | Rpic_4331 or MetaCyc_GH94_4389_MONOMER | -
MNXR179_i: 3-Methoxytyramine:oxygen oxidoreductase (deaminating) (copper-containing) | H2O + 3-methoxytyramine + dioxygen <=> NH4(+) + hydrogen peroxide + (4-hydroxy-3-methoxyphenyl)acetaldehyde | intracellular | 1.4.3.4 | Rpic_4331 | -
MNXR5174_i: Tyramine:oxygen oxidoreductase(deaminating)(flavin-containing) | H2O + dioxygen + tyramine <=> NH4(+) + hydrogen peroxide + (4-hydroxyphenyl)acetaldehyde | intracellular | 1.4.3.21, 1.4.3.22, 1.4.3.4, 1.4.3.6, 1.4.9.2 | Rpic_4331 | -
MNXR2959_i: Homogentisate:oxygen 1,2-oxidoreductase (decyclizing) | H(+) + 4-maleylacetoacetate <=> homogentisate + dioxygen | intracellular | 1.13.11.5 | Rpic_4534 or MetaCyc_GH94_4596_MONOMER | -
MNXR7211_i: Gentisate:oxygen 1,2-oxidoreductase (decyclizing) | H(+) + 3-maleylpyruvate <=> dioxygen + 2,5-dihydroxybenzoate | intracellular | 1.13.11.4 | - | -
MNXR15471_i: 3-Maleylpyruvate cis-trans-isomerase | 3-maleylpyruvate <=> 3-fumarylpyruvate | intracellular | 5.2.1.2, 5.2.1.4 | Rpic_0240 | -
MNXR14732_i: 3-fumarylpyruvate fumarylhydrolase | H2O + 3-fumarylpyruvate <=> H(+) + pyruvate + fumarate(2-) | intracellular | 3.7.1.-, 3.7.1.20, 3.7.1.5 | Rpic_0239 | -
MNXR2339_i: 4-fumarylacetoacetate fumarylhydrolase | H2O + 4-fumarylacetoacetate(2-) <=> H(+) + acetoacetate + fumarate(2-) | intracellular | 3.7.1.2 | Rpic_0155 or Rpic_4535 or MetaCyc_GH94_154_MONOMER or MetaCyc_GH94_4597_MONOMER | -
MNXR41530_i: 5-Carboxymethyl-2-hydroxymuconate delta2,delta4-2-oxo,delta3-isomerase | (3E)-5-oxopent-3-ene-1,2,5-tricarboxylate <=> 5-Carboxy-2-oxohept-3-enedioate | intracellular | 5.3.3.10 | Rpic_1956 or Rpic_2683 | -
MNXR41531_i: 5-oxopent-3-ene-1,2,5-tricarboxylate carboxy-lyase | H(+) + 5-Carboxy-2-oxohept-3-enedioate <=> CO(2) + 2-oxohept-3-enedioate | intracellular | 4.1.1.68 | Rpic_1959 or Rpic_1960 | -
MNXR41433_i: R04134 | 2-oxohept-3-enedioate <=> 2-Oxohept-3-enedioate | intracellular | 5.3.3.- | Rpic_1959 or Rpic_1960 | -
MNXR3379_i: 4-Maleylacetoacetate cis-trans-isomerase | 4-maleylacetoacetate <=> 4-fumarylacetoacetate(2-) | intracellular | 5.2.1.2 | MetaCyc_GH94_239_MONOMER | -